UTP and CTP dephosphorylation II in Lachnobacterium bovis NK4B19
Subsystem of Lachnobacterium_bovis_NK4B19_[LacbovNK4B19_FD]-draft (thh32/MiMiC2), a genome-scale metabolic model of Lachnobacterium bovis NK4B19. It holds 3 reactions and 13 genes.

1. ATP phosphohydrolase (protein-secreting), EC 7.5.2.1, 3.6.3.19
   H2O + ATP → Phosphate + H+ + ADP  (cytosol)
   Genes: ((scaffold00011_22909_21410 or scaffold00015_16764_16075) and (scaffold00011_20475_19108 or scaffold00015_15092_13731) and scaffold00022_34498_33479) or scaffold00007_66400_64922 or scaffold00007_16302_17348 or scaffold00016_30351_31442 or scaffold00022_35495_34518 or scaffold00031_4001_5689 or scaffold00031_18680_17265 or scaffold00043_2219_3766

2. UTP:ammonia ligase(ADP-forming), EC 6.3.4.2
   ATP + NH3 + UTP → Phosphate + 2 H+ + ADP + CTP  (cytosol)
   Genes: scaffold00037_11272_12858

3. UTP:L-glutamine amido-ligase (ADP-forming), EC 6.3.4.2
   H2O + ATP + L-Glutamine + UTP → Phosphate + 2 H+ + ADP + L-Glutamate + CTP  (cytosol)
   Genes: scaffold00037_11272_12858

Genes: scaffold00011_22909_21410, scaffold00015_16764_16075, scaffold00011_20475_19108, scaffold00015_15092_13731, scaffold00022_34498_33479, scaffold00007_66400_64922, scaffold00007_16302_17348, scaffold00016_30351_31442, scaffold00022_35495_34518, scaffold00031_4001_5689, scaffold00031_18680_17265, scaffold00043_2219_3766, scaffold00037_11272_12858